Glycolysis / Gluconeogenesis in Rikenella microfusus DSM 15922
Subsystem of EMBL GEMs Rikenella microfusus DSM 15922, a genome-scale metabolic model of Rikenella microfusus DSM 15922. It holds 15 reactions and 19 genes.
The model file names no subsystems; reactions are grouped by the subsystem or pathway that their identifiers have in BiGG, VMH, KEGG or MetaCyc, so a group may be only a fragment of its pathway.

1. Enolase (ENO), EC 4.2.1.11
   D-Glycerate 2-phosphate <=> H2O + Phosphoenolpyruvate  (cytosol)
   Genes: eno [WP_027290514_1]

2. Pyruvate kinase (PYK), EC 2.7.1.40
   ADP + H+ + Phosphoenolpyruvate => ATP + Pyruvate  (cytosol)
   Genes: fabF [WP_027290919_1] or pyk [WP_027291508_1]

3. Glycine-cleavage complex (GCCc), EC 1.8.1.4
   NAD+ + Dihydrolipolprotein => H+ + NADH + Lipoylprotein  (cytosol)

4. Glycogen phosphorylase (GLCP)
   Glycogen + Phosphate => D-Glucose 1-phosphate  (cytosol)
   Genes: glgP [WP_027290909_1] or RIKMI_RS0107120 [WP_027291036_1]

5. Phosphoglycerate mutase (PGM), EC 5.4.2.12
   D-Glycerate 2-phosphate <=> 3-Phospho-D-glycerate  (cytosol)
   Genes: gpmI [WP_027291403_1] or RIKMI_RS0110425 [WP_027291555_1] or WP_051214589.1

6. Phosphoglycerate kinase (PGK), EC 2.7.2.3
   3-Phospho-D-glycerate + ATP <=> 3-Phospho-D-glyceroyl phosphate + ADP  (cytosol)
   Genes: RIKMI_RS0105685 [WP_037291572_1]

7. Glyceraldehyde-3-phosphate dehydrogenase (GAPD), EC 1.2.1.59
   Glyceraldehyde 3-phosphate + NAD+ + Phosphate <=> 3-Phospho-D-glyceroyl phosphate + H+ + NADH  (cytosol)
   Genes: gap [WP_027291101_1]

8. Fructose-bisphosphate aldolase (FBA), EC 4.1.2.13
   D-Fructose 1,6-bisphosphate <=> Dihydroxyacetone phosphate + Glyceraldehyde 3-phosphate  (cytosol)
   Genes: fbaA [WP_027290023_1] or lsrF [WP_027291307_1]

9. Triose-phosphate isomerase (TPI), EC 5.3.1.1
   Dihydroxyacetone phosphate <=> Glyceraldehyde 3-phosphate  (cytosol)
   Genes: tpiA [WP_027290442_1] or RIKMI_RS0105685 [WP_037291572_1]

10. Fructose-bisphosphatase (FBP), EC 3.1.3.11
   D-Fructose 1,6-bisphosphate + H2O => D-Fructose 6-phosphate + Phosphate  (cytosol)
   Genes: RIKMI_RS0103875 [WP_027290513_1]

11. Phosphofructokinase (PFK), EC 2.7.1.11
   ATP + D-Fructose 6-phosphate => ADP + D-Fructose 1,6-bisphosphate + H+  (cytosol)
   Genes: RIKMI_RS0100945 [WP_027290109_1]

12. Phosphofructokinase (ppi-dependent (PFK_ppi), EC 2.7.1.90
   D-Fructose 6-phosphate + Diphosphate => D-Fructose 1,6-bisphosphate + H+ + Phosphate  (cytosol)
   Genes: RIKMI_RS0100455 [WP_027290024_1]

13. Glucose-6-phosphate isomerase (PGI), EC 5.3.1.9
   D-Glucose 6-phosphate <=> D-Fructose 6-phosphate  (cytosol)
   Genes: RIKMI_RS0102730 [WP_027290327_1]

14. Glucose-6-phosphate phosphatase (G6PP), EC 3.1.3.9
   D-Glucose 6-phosphate + H2O => D-Glucose + Phosphate  (cytosol)
   Genes: RIKMI_RS0101620 [WP_027290207_1]

15. Hexokinase (D-glucose:ATP) (HEX1), EC 2.7.1.2
   ATP + D-Glucose => ADP + D-Glucose 6-phosphate + H+  (cytosol)
   Genes: RIKMI_RS0105465 [WP_027290776_1]

Genes: eno, fbaA, lsrF, RIKMI_RS0103875, RIKMI_RS0101620, gap, glgP, RIKMI_RS0107120, RIKMI_RS0105465, RIKMI_RS0100945, RIKMI_RS0100455, RIKMI_RS0102730, RIKMI_RS0105685, gpmI, RIKMI_RS0110425, WP_051214589.1, fabF, pyk, tpiA